One subsystem of Leptothrix_0 (cgj-tang/MAMBO_MCMC_run), a genome-scale metabolic model of an organism or community that the file does not name: 3 reactions and 7 genes.
The model file names no subsystems; reactions are grouped by the subsystem or pathway that their identifiers have in BiGG, VMH, KEGG or MetaCyc, so a group may be only a fragment of its pathway.

reaction | equation | compartment | EC | gene rule | PMID
Butanoyl-CoA:(acceptor) 2,3-oxidoreductase | NADH + H+ + Crotonyl-CoA => NAD + Butyryl-CoA | cytosol_0 | 1.3.1.44, 1.3.8.1 | (kb|g.1257.peg.62) or (kb|g.1257.peg.1806) or (kb|g.1257.peg.981) or (kb|g.1257.peg.3366) or (kb|g.1257.peg.84) or (kb|g.1257.peg.4414) | -
L-Lysine carboxy-lyase | L-Lysine + H+ => CO2 + Cadaverine | cytosol_0 | 4.1.1.18 | kb|g.1257.peg.640 | -
6-Amino-2-oxohexanoate cyclation | 2-Oxo-6-aminocaproate => H2O + H+ + delta1-Piperideine-2-carboxylate | cytosol_0 | - | unknown gene | -

Subsystem: Lysine degradation